One subsystem of Sco-GEM (hongzhonglu/AlphaGEM), a genome-scale metabolic model of Streptomyces coelicolor A3(2): 3 reactions and 5 genes.
The model file names no subsystems; reactions are grouped by the subsystem or pathway that their identifiers have in BiGG, VMH, KEGG or MetaCyc, so a group may be only a fragment of its pathway.

reaction | equation | compartment | EC | gene rule | PMID
cholesterol oxidase | cholesterol + O2 => cholest-4-en-3-one + Hydrogen peroxide | cytoplasm | 1.1.3.6 | SCO4781 | -
L-allo-Threonine Aldolase | L-Allo-threonine <=> Acetaldehyde + Glycine | cytoplasm | 4.1.2.48 | SCO1087 or glyA1 or glyA2 or glyA3 | 18051291
Threonine aldolase | L-Threonine <=> Acetaldehyde + Glycine | cytoplasm | 4.1.2.48 | SCO1087 or glyA1 or glyA2 or glyA3 | 18051291

Genes: SCO4781, SCO1087, glyA1, glyA2, glyA3

Subsystem: Glycine, serine, alanine, and threonine metabolism